Tryptophan metabolism in Aeromonas jandaei Riv2
Subsystem of AGORA 1.03 Aeromonas jandaei Riv2, a genome-scale metabolic model of Aeromonas jandaei Riv2. It holds 13 reactions and 13 genes.

reaction | equation | compartment | EC | gene rule | PMID
5-Hydroxy-L-Tryptophan Decarboxy-Lyase | 5-hydroxy-L-tryptophan + proton → carbon dioxide + serotonin(1+) | cytosol | 4.1.1.28 | g.239699.CDS.3663 | -
5-Hydroxykynurenamine Decarboxy-Lyase | 5-hydroxykynurenine + proton → 5-Hydroxykynurenamine + carbon dioxide | cytosol | 4.1.1.28 | g.239699.CDS.3663 | -
Acetyl Coenzyme A C-Acetyltransferase | 2 Acetyl-CoA ⇌ Acetoacetyl-CoA + Coenzyme A | cytosol | 2.3.1.9 | g.239699.CDS.507 or (g.239699.CDS.3039 or g.239699.CDS.899) or (g.239699.CDS.899 or g.239699.CDS.3039) | -
anthranilate synthase | chorismate + L-glutamine → anthranilate + L-glutamate(1-) + proton + pyruvate | cytosol | 4.1.3.27 | (g.239699.CDS.477 and g.239699.CDS.328) or g.239699.CDS.941 | -
anthranilate phosphoribosyltransferase | anthranilate + 5-Phospho-alpha-D-ribose 1-diphosphate → Diphosphate + N-(5-Phospho-D-ribosyl)anthranilate | cytosol | 2.4.2.18 | g.239699.CDS.81 | -
phosphoribosylanthranilate isomerase | N-(5-Phospho-D-ribosyl)anthranilate ⇌ 1-(2-Carboxyphenylamino)-1-deoxy-D-ribulose 5-phosphate | cytosol | 5.3.1.24 | g.239699.CDS.780 | -
indole-3-glycerol-phosphate synthase | 1-(2-Carboxyphenylamino)-1-deoxy-D-ribulose 5-phosphate + proton → C-(3-Indolyl)-glycerol 3-phosphate + carbon dioxide + Water | cytosol | 4.1.1.48 | g.239699.CDS.780 | -
tryptophan synthase (indoleglycerol phosphate) | C-(3-Indolyl)-glycerol 3-phosphate + L-serine → Glyceraldehyde 3-phosphate + Water + L-tryptophan | cytosol | 4.2.1.20 | (g.239699.CDS.86 and g.239699.CDS.592) or g.239699.CDS.3148 | -
L-Tryptophan Decarboxy-Lyase | proton + L-tryptophan → carbon dioxide + tryptaminium | cytosol | 4.1.1.28 | g.239699.CDS.3663 | -
Tryptophanase (L-tryptophan) irreversible | Water + L-tryptophan → Indole + Ammonium + pyruvate | cytosol | - | g.239699.CDS.128 | -
tryptophan synthase (indole) | Indole + L-serine → Water + L-tryptophan | cytosol | 4.2.1.122, 4.2.1.20 | (g.239699.CDS.86 and g.239699.CDS.592) or g.239699.CDS.3148 | -
tryptophan synthase (indoleglycerol phosphate) | C-(3-Indolyl)-glycerol 3-phosphate → Glyceraldehyde 3-phosphate + Indole | cytosol | 4.1.2.8, 4.2.1.20 | (g.239699.CDS.86 and g.239699.CDS.592) or g.239699.CDS.3148 | -
anthranilate synthase 2 | chorismate + Ammonium → anthranilate + Water + proton + pyruvate | cytosol | 4.1.3.27 | (g.239699.CDS.477 and g.239699.CDS.328) or g.239699.CDS.941 | -

Genes: g.239699.CDS.3663, g.239699.CDS.507, g.239699.CDS.3039, g.239699.CDS.899, g.239699.CDS.81, g.239699.CDS.477, g.239699.CDS.328, g.239699.CDS.941, g.239699.CDS.780, g.239699.CDS.128, g.239699.CDS.86, g.239699.CDS.592, g.239699.CDS.3148